BC01_49 (blhansen/GEM_method_review): Sphingolipid metabolism
Organism: an organism or community that the file does not name
4 reactions and 7 genes.
The model file names no subsystems; reactions are grouped by the subsystem or pathway that their identifiers have in BiGG, VMH, KEGG or MetaCyc, so a group may be only a fragment of its pathway.

1. 3-sn-phosphatidate phosphohydrolase Sphingolipid metabolism EC:3.1.3.4
   H2O + sphinganine 1-phosphate(1-) → phosphate + sphinganine(1+)  (cytoplasm)
   Genes: HGNC:17720 or HGNC:19953 or HGNC:9228 or HGNC:9229 or HGNC:9230

2. dihydrosphingosine N-acyltransferase
   fatty acyl-CoA + sphinganine(1+) → coenzyme A(4-) + dihydroceramide + 5 H+  (cytoplasm)

3. dihydroceramide desaturase
   dihydroceramide + FAD → N-acylsphingosine + FADH2(2-)  (cytoplasm)
   Genes: HGNC:13709 or HGNC:13709 or HGNC:20113

4. RE2675
   dihydroceramide + H+ + NADH(2-) + dioxygen → N-acylsphingosine + 2 H2O + NAD(1-)  (cytoplasm)